One subsystem of AGORA2 Escherichia coli KTE109, a genome-scale metabolic model of Escherichia coli KTE109, version 2.01: 4 reactions and 6 genes.

1. Adenine Phosphoribosyltransferase, EC 2.4.2.7, 2.4.2.8
   Adenine + 5-Phospho-alpha-D-ribose 1-diphosphate => AMP + Diphosphate  (cytosol)
   Genes: WIA_RS19030 or WP_000127356.1

2. Guanine Phosphoribosyltransferase, EC 2.4.2.22, 2.4.2.7, 2.4.2.8
   Guanine + 5-Phospho-alpha-D-ribose 1-diphosphate => GMP + Diphosphate  (cytosol)
   Genes: WIA_RS20740 or WIA_RS19910

3. Hypoxanthine Phosphoribosyltransferase (Hypoxanthine), EC 2.4.2.8
   Hypoxanthine + 5-Phospho-alpha-D-ribose 1-diphosphate => IMP + Diphosphate  (cytosol)
   Genes: WIA_RS20740

4. uracil phosphoribosyltransferase, EC 2.4.2.9
   5-Phospho-alpha-D-ribose 1-diphosphate + uracil => Diphosphate + UMP  (cytosol)
   Genes: (WIA_RS09540 or WP_001295473.1) and unknown gene

Genes: WIA_RS19030, WP_000127356.1, WIA_RS20740, WIA_RS19910, WIA_RS09540, WP_001295473.1

Subsystem: Nucleotide salvage pathway